Lipopolysaccharide biosynthesis in an organism or community that the file does not name
Subsystem of Bordetella_SEED_model (SystemsBioinformatics/pub-data), a genome-scale metabolic model of an organism or community that the file does not name. It holds 11 reactions and 13 genes.
The model file names no subsystems; reactions are grouped by the subsystem or pathway that their identifiers have in BiGG, VMH, KEGG or MetaCyc, so a group may be only a fragment of its pathway.

1. phosphoenolpyruvate D arabinose 5 phosphate C 1 carboxyvinyltransferase phosphate hydrolysing 2 carboxy 2 oxoethyl forming (R_rxn02331_c0), EC 2.5.1.55, 4.1.2.16
   H2O + Phosphoenolpyruvate + D-Arabinose5-phosphate -> Phosphate + 3-Deoxy-D-manno-octulosonate8-phosphate  (cytosol_0)
   Genes: BP2388
   Note: PROTEIN_ASSOCIATION:BP2388

2. 3 Deoxy D manno octulosonate 8 phosphate 8 phosphohydrolase (R_rxn02404_c0), EC 3.1.3.45
   H2O + 3-Deoxy-D-manno-octulosonate8-phosphate -> Phosphate + KDO  (cytosol_0)
   Genes: BP0700
   Note: PROTEIN_ASSOCIATION:BP0700

3. CTP 3 deoxy D manno octulosonate cytidylyltransferase (R_rxn02405_c0), EC 2.7.7.38
   CTP + KDO -> PPi + H+ + CMP-KDO  (cytosol_0)
   Genes: BP2768 or BP1424
   Note: PROTEIN_ASSOCIATION:(BP2768 or BP1424)

4. R05146 (R_rxn06865_c0), EC 2.3.1.-, 2.3.1.241
   Dodecanoyl-ACP + kdo2-lipid iva -> ACP + Lauroyl-KDO2-lipid IV(A)  (cytosol_0)
   Genes: BP3072 or BP3073
   Note: PROTEIN_ASSOCIATION:(BP3072 or BP3073)

5. 3 Hydroxytetradecanoly acyl carrier protein UDP N acetyl glucosamine 3 O 3 hydroxytetradecanoyltransferase (R_rxn06729_c0), EC 2.3.1.129
   H+ + UDP-N-acetylglucosamine + HMA -> ACP + UDP-3-O-(beta-hydroxymyristoyl)-N-acetylglucosamine  (cytosol_0)
   Genes: BP1431
   Note: PROTEIN_ASSOCIATION:BP1431

6. UDP 3 O 3R 3 hydroxymyristoyl N acetylglucosamine amidohydrolase (R_rxn03146_c0), EC 3.5.1.108
   H2O + UDP-3-O-(beta-hydroxymyristoyl)-N-acetylglucosamine <-> Acetate + UDP-3-O-(beta-hydroxymyristoyl)-D-glucosamine  (cytosol_0)
   Genes: BP3017
   Note: PROTEIN_ASSOCIATION:BP3017

7. 3R 3 hydroxymyristoyl acyl carrier protein UDP 3 O 3R 3 hydroxymyristoyl alpha D glucosamine N acetyltransferase (R_rxn06723_c0), EC 2.3.1.191
   UDP-3-O-(beta-hydroxymyristoyl)-D-glucosamine + HMA -> ACP + UDP-2,3-bis(3-hydroxytetradecanoyl)glucosamine  (cytosol_0)
   Genes: BP1429
   Note: PROTEIN_ASSOCIATION:BP1429

8. UDP 2 3 bis3 hydroxytetradecanoylglucosamine 2 3 bis 3 hydroxytetradecanoyl alpha D glucosaminyl 1 phosphate 2 3 bis3 hydroxytetradecanoyl glucosaminyltransferase (R_rxn03159_c0), EC 2.4.1.182
   UDP-2,3-bis(3-hydroxytetradecanoyl)glucosamine + Lipid X <-> UDP + Lipid A disaccharide  (cytosol_0)
   Genes: BP1432
   Note: PROTEIN_ASSOCIATION:BP1432

9. ATP 2 3 2 3 tetrakis3 hydroxytetradecanoyl D glucosaminyl beta D 1 6 glucosaminyl alpha phosphate 4 O phosphotransferase (R_rxn03181_c0), EC 2.7.1.130
   ATP + Lipid A disaccharide <-> H+ + ADP + Lipid IV(A)  (cytosol_0)
   Genes: BP2766
   Note: PROTEIN_ASSOCIATION:BP2766

10. UDP 2 3 bis3R 3 hydroxymyristoyl alpha D glucosamine 2 3 bis3R 3 hydroxymyristoyl beta D glucosaminyl 1 phosphate phosphohydrolase (R_rxn03130_c0), EC 3.6.1.54
   H2O + UDP-2,3-bis(3-hydroxytetradecanoyl)glucosamine -> 2 H+ + UMP + Lipid X  (cytosol_0)
   Genes: BP1905
   Note: PROTEIN_ASSOCIATION:BP1905

11. ADP D glycero D manno heptose 6 epimerase (R_rxn03511_c0), EC 5.1.3.20
   ADP-D-glycero-D-manno-heptose <-> ADP-L-glycero-D-manno-heptose  (cytosol_0)
   Genes: BP0955
   Note: PROTEIN_ASSOCIATION:BP0955

Genes: BP2766, BP2388, BP0700, BP1432, BP1429, BP3017, BP2768, BP1424, BP3072, BP3073, BP1431, BP1905, BP0955